Histidine metabolism in Adlercreutzia mucosicola
Subsystem of 580026.0 (lanl/friendlyNets), a genome-scale metabolic model of Adlercreutzia mucosicola. It holds 10 reactions and 10 genes.
The model file names no subsystems; reactions are grouped by the subsystem or pathway that their identifiers have in BiGG, VMH, KEGG or MetaCyc, so a group may be only a fragment of its pathway.

- L-histidinol-phosphate + 2-Oxoglutarate ⇌ imidazole acetol-phosphate + L-Glutamate in the cytosol. 5-Amino-2-oxopentanoate:2-oxoglutarate aminotransferase (EC 2.6.1.9), encoded by WP_028027565.1.
- ATP + PRPP → Phosphoribosyl-ATP + PPi + H+ in the cytosol. 1-(5-phospho-D-ribosyl)-ATP:diphosphate phospho-alpha-D-ribosyl-transferase (EC 2.4.2.17), encoded by WP_035022921.1 or WP_035022921.1.
- H2O + Phosphoribosyl-ATP → PPi + 2 H+ + Phosphoribosyl-AMP in the cytosol. Phosphoribosyl-ATP pyrophosphohydrolase (EC 3.6.1.31), encoded by WP_028026121.1.
- Phosphoribosyl-AMP + H2O ⇌ phosphoribosylformiminoaicar-phosphate in the cytosol. 1-(5-phospho-D-ribosyl)-AMP 1,6-hydrolase (EC 3.5.4.19), encoded by WP_028027568.1.
- H+ + phosphoribosylformiminoaicar-phosphate ⇌ phosphoribulosylformimino-AICAR-phosphate in the cytosol. N-(5'-Phospho-D-ribosylformimino)-5-amino-1- (5''-phospho-D-ribosyl)-4-imidazolecarboxamide ketol-isomerase (EC 5.3.1.16), encoded by WP_084636549.1.
- L-Glutamine + phosphoribulosylformimino-AICAR-phosphate → D-erythro-imidazol-glycerol-phosphate + L-Glutamate + 2 H+ + AICAR in the cytosol. Imidazole-glycerol-3-phosphate synthase (EC 2.4.2.-, 4.1.3.-, 4.3.2.10), encoded by WP_028027567.1 or WP_051191154.1.
- D-erythro-imidazol-glycerol-phosphate → H2O + imidazole acetol-phosphate in the cytosol. D-erythro-1-(Imidazol-4-yl)glycerol 3-phosphate hydro-lyase (EC 4.2.1.19), encoded by WP_028027566.1.
- H2O + L-histidinol-phosphate → L-Histidinol + Phosphate in the cytosol. L-Histidinol-phosphate phosphohydrolase (EC 3.1.3.15), encoded by WP_028027155.1.
- NAD + L-Histidinol ⇌ L-Histidinal + NADH + H+ in the cytosol. L-Histidinol:NAD+ oxidoreductase (EC 1.1.1.23), encoded by WP_235715552.1.
- H2O + NAD + L-Histidinal → L-Histidine + NADH + 2 H+ in the cytosol. L-Histidinal:NAD+ oxidoreductase (EC 1.1.1.23), encoded by WP_235715552.1.

Genes: WP_028027565.1, WP_035022921.1, WP_028027155.1, WP_235715552.1, WP_028027568.1, WP_084636549.1, WP_028027567.1, WP_051191154.1, WP_028026121.1, WP_028027566.1